A KEGG organism pathway
Organism: Listeria monocytogenes 07PF0776 (serotype 4b) (Prokaryotes > Bacteria > Bacilli > Listeria)
Projected from a reference pathway through KEGG orthologs, so not all of it need apply to this organism.

Reaction sequence 1
1) Pyruvate => (S)-2-Acetolactate. (S)-2-Acetolactate + CO2 <=> 2 Pyruvate (R00226, EC 2.2.1.6). Catalysed by acetolactate synthase I/II/III large subunit: MUO_10140, MUO_10255; acetolactate synthase I/III small subunit: ilvH (MUO_10145).
2) (S)-2-Acetolactate <=> 3-Hydroxy-3-methyl-2-oxobutanoic acid (R05071, EC 1.1.1.86). Catalysed by ketol-acid reductoisomerase: MUO_10150.
3) 3-Hydroxy-3-methyl-2-oxobutanoic acid => (R)-2,3-Dihydroxy-3-methylbutanoate. (R)-2,3-Dihydroxy-3-methylbutanoate + NADP+ <=> 3-Hydroxy-3-methyl-2-oxobutanoic acid + NADPH + H+ (R04440, EC 1.1.1.86). Catalysed by ketol-acid reductoisomerase: MUO_10150.
Alternative to steps 2-3: (S)-2-Acetolactate => (R)-2,3-Dihydroxy-3-methylbutanoate. (R)-2,3-Dihydroxy-3-methylbutanoate + NADP+ <=> (S)-2-Acetolactate + NADPH + H+ (R04439, EC 1.1.1.86). Catalysed by ketol-acid reductoisomerase: MUO_10150.
4) (R)-2,3-Dihydroxy-3-methylbutanoate => 3-Methyl-2-oxobutanoic acid. (R)-2,3-Dihydroxy-3-methylbutanoate <=> 3-Methyl-2-oxobutanoic acid + H2O (R04441, EC 4.2.1.9). Catalysed by dihydroxy-acid dehydratase: MUO_10135.
5) 3-Methyl-2-oxobutanoic acid <=> L-Valine. L-Valine + 2-Oxoglutarate <=> 3-Methyl-2-oxobutanoic acid + L-Glutamate (R01214, EC 2.6.1.42). Catalysed by branched-chain amino acid aminotransferase: MUO_05165.
6) New starting compound: 2-Oxobutanoate => (S)-2-Aceto-2-hydroxybutanoate. Pyruvate + 2-Oxobutanoate <=> (S)-2-Aceto-2-hydroxybutanoate + CO2 (R08648, EC 2.2.1.6). Catalysed by acetolactate synthase I/II/III large subunit: MUO_10140, MUO_10255; acetolactate synthase I/III small subunit: ilvH.
7) (S)-2-Aceto-2-hydroxybutanoate <=> (R)-3-Hydroxy-3-methyl-2-oxopentanoate (R05069, EC 1.1.1.86). Catalysed by ketol-acid reductoisomerase: MUO_10150.
8) (R)-3-Hydroxy-3-methyl-2-oxopentanoate => (R)-2,3-Dihydroxy-3-methylpentanoate. (R)-2,3-Dihydroxy-3-methylpentanoate + NADP+ <=> (R)-3-Hydroxy-3-methyl-2-oxopentanoate + NADPH + H+ (R05068, EC 1.1.1.86). Catalysed by ketol-acid reductoisomerase: MUO_10150.
9) (R)-2,3-Dihydroxy-3-methylpentanoate => (S)-3-Methyl-2-oxopentanoic acid. (R)-2,3-Dihydroxy-3-methylpentanoate <=> (S)-3-Methyl-2-oxopentanoic acid + H2O (R05070, EC 4.2.1.9). Catalysed by dihydroxy-acid dehydratase: MUO_10135.
10) (S)-3-Methyl-2-oxopentanoic acid <=> L-Isoleucine. L-Isoleucine + 2-Oxoglutarate <=> (S)-3-Methyl-2-oxopentanoic acid + L-Glutamate (R02199, EC 2.6.1.42). Catalysed by branched-chain amino acid aminotransferase: MUO_05165.

Reaction sequence 2
1) Oxaloacetate + Acetyl-CoA => Citrate. Citrate + CoA <=> Acetyl-CoA + H2O + Oxaloacetate (R00351, EC 2.3.3.5). Catalysed by 2-methylcitrate synthase: MUO_08065.
2) Citrate => Isocitrate. Citrate <=> cis-Aconitate + H2O (R01325, EC 4.2.1.3). Catalysed by aconitate hydratase A / 2-methylisocitrate dehydratase: MUO_08430. Then: Isocitrate <=> cis-Aconitate + H2O (R01900, EC 4.2.1.3). Catalysed by aconitate hydratase A / 2-methylisocitrate dehydratase: MUO_08430. Alternatively: Citrate <=> Isocitrate (R01324, EC 4.2.1.3). Catalysed by aconitate hydratase A / 2-methylisocitrate dehydratase: MUO_08430.
3) Isocitrate => 2-Oxoglutarate. Isocitrate + NADP+ <=> Oxalosuccinate + NADPH + H+ (R01899, EC 1.1.1.42). Catalysed by isocitrate dehydrogenase: MUO_08060. Then: Oxalosuccinate <=> 2-Oxoglutarate + CO2 (R00268, EC 1.1.1.42). Catalysed by isocitrate dehydrogenase: MUO_08060. Alternatively: Isocitrate + NADP+ <=> 2-Oxoglutarate + CO2 + NADPH + H+ (R00267, EC 1.1.1.42). Catalysed by isocitrate dehydrogenase: MUO_08060.

Reaction sequence 3
1) L-Glutamate => N-Acetyl-L-glutamate. Acetyl-CoA + L-Glutamate <=> CoA + N-Acetyl-L-glutamate (R00259, EC 2.3.1.1). Catalysed by glutamate N-acetyltransferase / amino-acid N-acetyltransferase: argJ (MUO_08180).
2) N-Acetyl-L-glutamate => N-Acetyl-L-glutamate 5-phosphate. ATP + N-Acetyl-L-glutamate <=> ADP + N-Acetyl-L-glutamate 5-phosphate (R02649, EC 2.7.2.8). Catalysed by acetylglutamate kinase: MUO_08175.
3) N-Acetyl-L-glutamate 5-phosphate => N-Acetyl-L-glutamate 5-semialdehyde. N-Acetyl-L-glutamate 5-semialdehyde + Orthophosphate + NADP+ <=> N-Acetyl-L-glutamate 5-phosphate + NADPH + H+ (R03443, EC 1.2.1.38). Catalysed by N-acetyl-gamma-glutamyl-phosphate reductase: argC (MUO_08185).
4) N-Acetyl-L-glutamate 5-semialdehyde => N-Acetylornithine. N-Acetylornithine + 2-Oxoglutarate <=> N-Acetyl-L-glutamate 5-semialdehyde + L-Glutamate (R02283, EC 2.6.1.11). Catalysed by acetylornithine/N-succinyldiaminopimelate aminotransferase: argD (MUO_08170).
5) N-Acetylornithine => L-Ornithine. N-Acetylornithine + L-Glutamate <=> L-Ornithine + N-Acetyl-L-glutamate (R02282, EC 2.3.1.35). Catalysed by glutamate N-acetyltransferase / amino-acid N-acetyltransferase: argJ.

Reaction sequence 4
1) 3-Methyl-2-oxobutanoic acid + Acetyl-CoA => alpha-Isopropylmalate. alpha-Isopropylmalate + CoA <=> Acetyl-CoA + 3-Methyl-2-oxobutanoic acid + H2O (R01213, EC 2.3.3.13). Catalysed by 2-isopropylmalate synthase: MUO_10155.
2) alpha-Isopropylmalate => (2R,3S)-3-Isopropylmalate. alpha-Isopropylmalate <=> 2-Isopropylmaleate + H2O (R03968, EC 4.2.1.33). Catalysed by 3-isopropylmalate/(R)-2-methylmalate dehydratase large subunit: MUO_10165; 3-isopropylmalate/(R)-2-methylmalate dehydratase small subunit: leuD (MUO_10170). Then: (2R,3S)-3-Isopropylmalate <=> 2-Isopropylmaleate + H2O (R04001, EC 4.2.1.33). Catalysed by 3-isopropylmalate/(R)-2-methylmalate dehydratase large subunit: MUO_10165; 3-isopropylmalate/(R)-2-methylmalate dehydratase small subunit: leuD.
3) (2R,3S)-3-Isopropylmalate => 4-Methyl-2-oxopentanoate. (2R,3S)-3-Isopropylmalate + NAD+ <=> (2S)-2-Isopropyl-3-oxosuccinate + NADH + H+ (R04426, EC 1.1.1.85). Catalysed by 3-isopropylmalate dehydrogenase: MUO_10160. Then: 4-Methyl-2-oxopentanoate + CO2 <=> (2S)-2-Isopropyl-3-oxosuccinate (R01652). Non-enzymatic.

Reaction sequence 5
1) Pyruvate + Thiamin diphosphate => 2-(alpha-Hydroxyethyl)thiamine diphosphate. Pyruvate + Thiamin diphosphate <=> 2-(alpha-Hydroxyethyl)thiamine diphosphate + CO2 (R00014, EC 1.2.4.1, 2.2.1.6). Catalysed by pyruvate dehydrogenase E1 component subunit alpha: MUO_05535; pyruvate dehydrogenase E1 component subunit beta: MUO_05540; acetolactate synthase I/II/III large subunit: MUO_10140, MUO_10255; acetolactate synthase I/III small subunit: ilvH.
2) 2-(alpha-Hydroxyethyl)thiamine diphosphate + Enzyme N6-(lipoyl)lysine <=> [Dihydrolipoyllysine-residue acetyltransferase] S-acetyldihydrolipoyllysine + Thiamin diphosphate (R03270, EC 1.2.4.1). Catalysed by pyruvate dehydrogenase E1 component subunit alpha: MUO_05535; pyruvate dehydrogenase E1 component subunit beta: MUO_05540.
3) [Dihydrolipoyllysine-residue acetyltransferase] S-acetyldihydrolipoyllysine => Acetyl-CoA + Enzyme N6-(dihydrolipoyl)lysine. Acetyl-CoA + Enzyme N6-(dihydrolipoyl)lysine <=> CoA + [Dihydrolipoyllysine-residue acetyltransferase] S-acetyldihydrolipoyllysine (R02569, EC 2.3.1.12). Catalysed by pyruvate dehydrogenase E2 component (dihydrolipoyllysine-residue acetyltransferase): MUO_05545.
Alternative to steps 1-3: Pyruvate => Acetyl-CoA. Pyruvate + CoA + NAD+ <=> Acetyl-CoA + CO2 + NADH + H+ (R00209, EC 1.2.1.104). Catalysed by pyruvate dehydrogenase E1 component subunit alpha: MUO_05535; pyruvate dehydrogenase E1 component subunit beta: MUO_05540; dihydrolipoyl dehydrogenase: MUO_05550, MUO_07075; pyruvate dehydrogenase E2 component (dihydrolipoyllysine-residue acetyltransferase): MUO_05545. Alternatively: 2 Reduced ferredoxin + Acetyl-CoA + CO2 + 2 H+ <=> 2 Oxidized ferredoxin + Pyruvate + CoA (R01196, EC 1.2.7.1). Catalysed by pyruvate-ferredoxin/flavodoxin oxidoreductase: MUO_04405. Alternatively: Pyruvate + CoA + Oxidized flavodoxin <=> Acetyl-CoA + CO2 + Reduced flavodoxin (R10866, EC 1.2.8.1). Catalysed by pyruvate-ferredoxin/flavodoxin oxidoreductase: MUO_04405.
4) Enzyme N6-(dihydrolipoyl)lysine => Enzyme N6-(lipoyl)lysine. Enzyme N6-(dihydrolipoyl)lysine + NAD+ <=> Enzyme N6-(lipoyl)lysine + NADH + H+ (R07618, EC 1.8.1.4). Catalysed by dihydrolipoyl dehydrogenase: MUO_05550, MUO_07075.

Reaction sequence 6 (genes listed for only part of it)
1) Pyruvate => (R)-2-Methylmalate. Reaction R07399. No gene is listed for this step.
2) (R)-2-Methylmalate => 2-Methylmaleate. (R)-2-Methylmalate <=> 2-Methylmaleate + H2O (R03896, EC 4.2.1.35). Catalysed by 3-isopropylmalate/(R)-2-methylmalate dehydratase large subunit: MUO_10165; 3-isopropylmalate/(R)-2-methylmalate dehydratase small subunit: leuD.
3) 2-Methylmaleate => D-erythro-3-Methylmalate. 2-Methylmaleate + H2O <=> D-erythro-3-Methylmalate (R03898, EC 4.2.1.35). Catalysed by 3-isopropylmalate/(R)-2-methylmalate dehydratase large subunit: MUO_10165; 3-isopropylmalate/(R)-2-methylmalate dehydratase small subunit: leuD.
4) D-erythro-3-Methylmalate => 2-Oxobutanoate. 2-Oxobutanoate + CO2 + NADH + H+ <=> D-erythro-3-Methylmalate + NAD+ (R00994, EC 1.1.1.85). Catalysed by 3-isopropylmalate dehydrogenase: MUO_10160.

Further reactions
L-Aspartate => 4-Phospho-L-aspartate. ATP + L-Aspartate <=> ADP + 4-Phospho-L-aspartate (R00480, EC 2.7.2.4). Catalysed by aspartate kinase: MUO_06370, MUO_07405, MUO_11855.
4-Phospho-L-aspartate => L-Aspartate 4-semialdehyde. L-Aspartate 4-semialdehyde + Orthophosphate + NADP+ <=> 4-Phospho-L-aspartate + NADPH + H+ (R02291, EC 1.2.1.11). Catalysed by aspartate-semialdehyde dehydrogenase: MUO_07410.
Links 2-Oxoglutarate + L-Phenylalanine and L-Glutamate + Phenylpyruvate. L-Phenylalanine + 2-Oxoglutarate <=> Phenylpyruvate + L-Glutamate (R00694, EC 2.6.1.1). Catalysed by aspartate aminotransferase: MUO_09735.
Links 2-Oxoglutarate + L-Tyrosine and L-Glutamate + 3-(4-Hydroxyphenyl)pyruvate. L-Tyrosine + 2-Oxoglutarate <=> 3-(4-Hydroxyphenyl)pyruvate + L-Glutamate (R00734, EC 2.6.1.1). Catalysed by aspartate aminotransferase: MUO_09735.
2-Oxoglutarate => Succinyl-CoA. 2-Oxoglutarate + CoA + NAD+ <=> Succinyl-CoA + CO2 + NADH + H+ (R08549, EC 1.2.1.105). Catalysed by dihydrolipoyl dehydrogenase: MUO_05550, MUO_07075.
2-Oxoadipate => Glutaryl-CoA. 2-Oxoadipate + CoA + NAD+ <=> Glutaryl-CoA + CO2 + NADH + H+ (R01933, EC 1.2.1.-). Catalysed by dihydrolipoyl dehydrogenase: MUO_05550, MUO_07075.
(S)-2-Acetolactate => (R)-Acetoin. (S)-2-Acetolactate <=> (R)-Acetoin + CO2 (R02948, EC 4.1.1.5). Catalysed by acetolactate decarboxylase: MUO_10180.
3-Methyl-2-oxobutanoic acid => 2-Methylpropanoyl-CoA. 3-Methyl-2-oxobutanoic acid + CoA + NAD+ <=> 2-Methylpropanoyl-CoA + CO2 + NADH + H+ (R01210, EC 1.2.1.25). Catalysed by 2-oxoisovalerate dehydrogenase E1 component subunit alpha: MUO_07080; 2-oxoisovalerate dehydrogenase E1 component subunit beta: MUO_07085; dihydrolipoyl dehydrogenase: MUO_05550, MUO_07075; 2-oxoisovalerate dehydrogenase E2 component (dihydrolipoyl transacylase): MUO_07090.
2-Oxobutanoate <=> (S)-2-Aminobutanoate. (S)-2-Aminobutanoate + 2-Oxoglutarate <=> 2-Oxobutanoate + L-Glutamate (R10991, EC 2.6.1.42). Catalysed by branched-chain amino acid aminotransferase: MUO_05165.
(S)-3-Methyl-2-oxopentanoic acid => (S)-2-Methylbutanoyl-CoA. (S)-3-Methyl-2-oxopentanoic acid + CoA + NAD+ <=> (S)-2-Methylbutanoyl-CoA + CO2 + NADH + H+ (R03171, EC 1.2.1.25). Catalysed by 2-oxoisovalerate dehydrogenase E1 component subunit alpha: MUO_07080; 2-oxoisovalerate dehydrogenase E1 component subunit beta: MUO_07085; dihydrolipoyl dehydrogenase: MUO_05550, MUO_07075; 2-oxoisovalerate dehydrogenase E2 component (dihydrolipoyl transacylase): MUO_07090.
Oxaloacetate <=> L-Aspartate. L-Aspartate + 2-Oxoglutarate <=> Oxaloacetate + L-Glutamate (R00355, EC 2.6.1.1). Catalysed by aspartate aminotransferase: MUO_09735.
alpha-Isopropylmalate => (2R,3S)-3-Isopropylmalate. (2R,3S)-3-Isopropylmalate <=> alpha-Isopropylmalate (R10170, EC 4.2.1.33). Catalysed by 3-isopropylmalate/(R)-2-methylmalate dehydratase large subunit: MUO_10165; 3-isopropylmalate/(R)-2-methylmalate dehydratase small subunit: leuD.
(2R,3S)-3-Isopropylmalate => 4-Methyl-2-oxopentanoate. (2R,3S)-3-Isopropylmalate + NAD+ <=> 4-Methyl-2-oxopentanoate + CO2 + NADH + H+ (R10052, EC 1.1.1.85). Catalysed by 3-isopropylmalate dehydrogenase: MUO_10160.
4-Methyl-2-oxopentanoate <=> L-Leucine. L-Leucine + 2-Oxoglutarate <=> 4-Methyl-2-oxopentanoate + L-Glutamate (R01090, EC 2.6.1.42). Catalysed by branched-chain amino acid aminotransferase: MUO_05165.
4-Methyl-2-oxopentanoate => 3-Methylbutanoyl-CoA. 4-Methyl-2-oxopentanoate + CoA + NAD+ <=> 3-Methylbutanoyl-CoA + CO2 + NADH + H+ (R01651, EC 1.2.1.25). Catalysed by 2-oxoisovalerate dehydrogenase E1 component subunit alpha: MUO_07080; 2-oxoisovalerate dehydrogenase E1 component subunit beta: MUO_07085; dihydrolipoyl dehydrogenase: MUO_05550, MUO_07075; 2-oxoisovalerate dehydrogenase E2 component (dihydrolipoyl transacylase): MUO_07090.
2-(2'-Methylthio)ethylmalic acid <=> 3-(2'-Methylthio)ethylmalic acid (R08620, EC 4.2.1.170). Catalysed by 3-isopropylmalate/(R)-2-methylmalate dehydratase large subunit: MUO_10165.
Links 2-Oxo-5-methylthiopentanoic acid and Homomethionine. 2-Oxo-5-methylthiopentanoic acid + L-Amino acid <=> Homomethionine + 2-Oxo acid (R08622, EC 2.6.1.-). Catalysed by branched-chain amino acid aminotransferase: MUO_05165.
2-(3'-Methylthio)propylmalic acid <=> 3-(3'-Methylthio)propylmalic acid (R08624, EC 4.2.1.170). Catalysed by 3-isopropylmalate/(R)-2-methylmalate dehydratase large subunit: MUO_10165.
Links 2-Oxo-6-methylthiohexanoic acid and Dihomomethionine. 2-Oxo-6-methylthiohexanoic acid + L-Amino acid <=> Dihomomethionine + 2-Oxo acid (R08626, EC 2.6.1.-). Catalysed by branched-chain amino acid aminotransferase: MUO_05165.
2-(4'-Methylthio)butylmalic acid <=> 3-(4'-Methylthio)butylmalic acid (R08628, EC 4.2.1.170). Catalysed by 3-isopropylmalate/(R)-2-methylmalate dehydratase large subunit: MUO_10165.
2-(5'-Methylthio)pentylmalic acid <=> 3-(5'-Methylthio)pentylmalic acid (R08634, EC 4.2.1.170). Catalysed by 3-isopropylmalate/(R)-2-methylmalate dehydratase large subunit: MUO_10165.
2-(6'-Methylthio)hexylmalic acid <=> 3-(6'-Methylthio)hexylmalic acid (R08641, EC 4.2.1.170). Catalysed by 3-isopropylmalate/(R)-2-methylmalate dehydratase large subunit: MUO_10165.
2-(7'-Methylthio)heptylmalic acid <=> 3-(7'-Methylthio)heptylmalic acid (R08645, EC 4.2.1.170). Catalysed by 3-isopropylmalate/(R)-2-methylmalate dehydratase large subunit: MUO_10165.

The pathway described above: 2-Oxocarboxylic acid metabolism - Listeria monocytogenes 07PF0776 (serotype 4b)
KEGG pathway lmp01210
Class: Pathway map

2-Oxocarboxylic acids, also called 2-oxo acids and alpha-keto acids, are the most elementary set of metabolites that includes pyruvate (2-oxopropanoate), 2-oxobutanoate, oxaloacetate (2-oxosuccinate) and 2-oxoglutarate. This diagram illustrates the architecture of chain extension and modification reaction modules for 2-oxocarboxylic acids. The chain extension module RM001 is a tricarboxylic pathway where acetyl-CoA derived carbon is used to extend the chain length by one. The chain modification modules RM002 (including RM032) and RM033, together with a reductive amination step (RC00006 or RC00036), generate basic and branched-chain amino acids, respectively. The modification module RM030 is used in the biosynthesis of glucosinolates, a class of plant secondary metabolites, for conversion to oxime followed by addition of thio-glucose moiety. Furthermore, the chain extension from 2-oxoadipate to 2-oxosuberate is followed by coenzyme B biosynthesis in methonogenic archaea.

Modules complete in this genome
Valine/isoleucine biosynthesis, pyruvate => valine / 2-oxobutanoate => isoleucine (M00019)
Ornithine biosynthesis, glutamate => ornithine (M00028)
Citrate cycle, first carbon oxidation, oxaloacetate => 2-oxoglutarate (M00010)
Leucine biosynthesis, 2-oxoisovalerate => 2-oxoisocaproate (M00432)
Pyruvate oxidation, pyruvate => acetyl-CoA (M00307)
